# Cardiolipin Biosynthesis CL(a-13:0/a-25:0/i-17:0/i-15:0) (SMP0045141, PW046045)

Organism: Homo sapiens
Category: Disease

## Description
Cardiolipin (CL) is an important component of the inner mitochondrial membrane where it constitutes about 20% of the total lipid composition. It is essential for the optimal function of numerous enzymes that are involved in mitochondrial energy metabolism. (Wikipedia) Cardiolipin biosynthesis occurs mainly in the mitochondria, but there also exists an alternative synthesis route for CDP-diacylglycerol that takes place in the endoplasmic reticulum. This second route may supplement this pathway. All membrane-localized enzymes are coloured dark green in the image. First, dihydroxyacetone phosphate (or glycerone phosphate) from glycolysis is used by the cytosolic enzyme glycerol-3-phosphate dehydrogenase [NAD(+)] to synthesize sn-glycerol 3-phosphate. Second, the mitochondrial outer membrane enzyme glycerol-3-phosphate acyltransferase esterifies an acyl-group to the sn-1 position of sn-glycerol 3-phosphate to form 1-acyl-sn-glycerol 3-phosphate (lysophosphatidic acid or LPA). Third, the enzyme 1-acyl-sn-glycerol-3-phosphate acyltransferase converts LPA into phosphatidic acid (PA or 1,2-diacyl-sn-glycerol 3-phosphate) by esterifying an acyl-group to the sn-2 position of the glycerol backbone. PA is then transferred to the inner mitochondrial membrane to continue cardiolipin synthesis. Fourth, magnesium-dependent phosphatidate cytidylyltransferase catalyzes the conversion of PA into CDP-diacylglycerol. Fifth, CDP-diacylglycerol--glycerol-3-phosphate 3-phosphatidyltransferase synthesizes phosphatidylglycerophosphate (PGP). Sixth, phosphatidylglycerophosphatase and protein-tyrosine phosphatase dephosphorylates PGP to form phosphatidylglycerol (PG). Last, cardiolipin synthase catalyzes the synthesis of cardiolipin by transferring a phosphatidyl group from a second CDP-diacylglycerol to PG. It requires a divalent metal cation cofactor. Newly synthesized cardiolipins undergo remodeling, a process carried out by the enzyme tafazzin. A mutated tafazzin gene disrupts this post-synthetic remodeling and causes Barth syndrome (BTHS), an X-linked human disease (PMID: 16973164). BTHS patients seem to lack acyl specificity and consequently, many potential cardiolipin species can exist (PMID: 16226238).

## Proteins
Phosphatidate cytidylyltransferase 2 (CDS2, O95674); Cardiolipin synthase (CRLS1, Q9UJA2); CDP-diacylglycerol--glycerol-3-phosphate 3-phosphatidyltransferase, mitochondrial (PGS1, Q32NB8); Glycerol-3-phosphate acyltransferase 1, mitochondrial (GPAM, Q9HCL2); Glycerol-3-phosphate dehydrogenase [NAD(+)], cytoplasmic (GPD1, P21695); Phosphatidylglycerophosphatase and protein-tyrosine phosphatase 1 (PTPMT1, Q8WUK0); 1-acyl-sn-glycerol-3-phosphate acyltransferase epsilon (AGPAT5, Q9NUQ2)

## Metabolites
Anteisopentacosanoyl-CoA; Anteisotridecanoyl-CoA; CDP-DG(a-13:0/a-25:0); CDP-DG(i-17:0/i-15:0); CL(a-13:0/a-25:0/i-17:0/i-15:0); Coenzyme A; Cytidine monophosphate; Cytidine triphosphate; Dihydroxyacetone phosphate; Glycerol 3-phosphate; Hydrogen Ion; LPA(a-13:0/0:0); NAD; NADH; PA(a-13:0/a-25:0); PG(a-13:0/a-25:0); PGP(a-13:0/a-25:0); Phosphate; Pyrophosphate; Water

## Reactions and transport
1. NADH + Dihydroxyacetone phosphate + Hydrogen Ion => NAD + Glycerol 3-phosphate; catalyst: Glycerol-3-phosphate dehydrogenase [NAD(+)], cytoplasmic (GPD1)
2. Anteisotridecanoyl-CoA + Glycerol 3-phosphate => Coenzyme A + LPA(a-13:0/0:0); catalyst: Glycerol-3-phosphate acyltransferase 1, mitochondrial (GPAM)
3. Anteisopentacosanoyl-CoA + LPA(a-13:0/0:0) => Coenzyme A + PA(a-13:0/a-25:0); catalyst: 1-acyl-sn-glycerol-3-phosphate acyltransferase epsilon (AGPAT5)
4. Cytidine triphosphate + PA(a-13:0/a-25:0) => CDP-DG(a-13:0/a-25:0) + Pyrophosphate; catalyst: Phosphatidate cytidylyltransferase 2 (CDS2); EC 2.7.7.41
5. CDP-DG(a-13:0/a-25:0) + Glycerol 3-phosphate => PGP(a-13:0/a-25:0) + Cytidine monophosphate; catalyst: CDP-diacylglycerol--glycerol-3-phosphate 3-phosphatidyltransferase, mitochondrial (PGS1); EC 2.7.8.5
6. PGP(a-13:0/a-25:0) + Water => PG(a-13:0/a-25:0) + Phosphate; catalyst: Phosphatidylglycerophosphatase and protein-tyrosine phosphatase 1 (PTPMT1)
7. CDP-DG(i-17:0/i-15:0) + PG(a-13:0/a-25:0) => Cytidine monophosphate + CL(a-13:0/a-25:0/i-17:0/i-15:0); catalyst: Cardiolipin synthase (CRLS1)

## Linked pathways
Glycolysis via Dihydroxyacetone phosphate

## References
PMID 16678169, PMID 21173190, PMID 22409430, PMID 18238778, PMID 16460752, PMID 24549054, PMID 7772607, PMID 14702039, PMID 17974005